1507806.50 (emmamglass/PATHGENN): Reactions with no subsystem
Organism: Campylobacter fetus subsp. testudinum
82 reactions and 99 genes.
Gene identifiers with a prefix, such as noh:G5V57_16060, appear to be sequence matches in KEGG and can belong to other species.

1. Acetaldehyde oxime hydro-lyase, EC 4.99.1.5
   Aldoxime <=> H2O + R-CN  (cytosol)
   Genes: noh:G5V57_16060

2. UDP-glucose:ditrans,octacis-undecaprenyl-phosphate glucose phosphotransferase, EC 2.7.8.31
   (2Z,6Z,10Z,14Z,18Z,22Z,26Z,30Z,34E,38E)-3,7,11,15,19,23,27,31,35,39,43-undecamethyltetratetraconta-2,6,10,14,18,22,26,30,34,38,42-undecaen-1-yl phosphate + UDP-glucose <=> alpha-D-Glucopyranosyl-diphospho-ditrans,octacis-undecaprenol + UMP  (cytosol)
   Genes: pbor:BSF38_00473 or bbt:BBta_1068

3. O3-Acetyl-L-serine acetate-lyase (adding hydrogen sulfide), EC 2.5.1.47, 2.5.1.49
   H2S2O3 + O-Acetyl-L-serine + trdrd <=> Acetate + Sulfite + L-Cysteine + trdox + H+  (cytosol)
   Genes: camp:CFT03427_0912 or has:Halsa_2343 or cfp:CR44_04645

4. Hydrogen Sulfide Nadp Oxidoreductase
   3 H2O + NADP + H2S <=> NADPH + 5 H+ + Sulfite  (cytosol)
   Genes: camp:CFT03427_1272 or roo:G5S37_05320

5. thiazole phosphate synthesis
   ATP + L-Tyrosine + L-Cysteine + 1-deoxy-D-xylulose5-phosphate => 4-Hydroxy-benzylalcohol + H2O + CO2 + PPi + AMP + L-Alanine + 2 H+ + 4-Methyl-5--2-phosphoethyl-thiazole  (cytosol)

6. N-Acetylmuramoyl-Ala amidohydrolase, EC 3.5.1.28
   N-Acetylmuramoyl-Ala + H2O <=> N-Acetyl-D-muramoate + L-Alanine  (cytosol)
   Genes: camp:CFT03427_1180 or vex:VEA_002256

7. Protein biosynthesis
   0.5 L-Alanine + 0.25 L-Arginine + 0.5 L-Asparagine + 0.5 L-Aspartate + 0.05 L-Cysteine + 0.25 L-Glutamine + 0.5 L-Glutamate + 0.5 Glycine + 0.05 L-Histidine + 0.5 L-Isoleucine + 0.5 L-Leucine + 0.5 L-Lysine + 0.25 L-Methionine + 0.5 L-Phenylalanine + 0.25 L-Proline + 0.5 L-Serine + 0.5 L-Threonine + 0.05 L-Tryptophan + 0.25 L-Tyrosine + 0.5 L-Valine + H2O + 20 ATP => Protein biosynthesis + 20 ADP + 20 Phosphate  (cytosol)

8. Biomass Reaction
   0.4 Protein biosynthesis + 0.15 RNA transcription + 0.05 DNA replication + 0.05 Lipid + 0.2 Cofactor Pool + 20 H2O + 20 ATP => Biomass + 20 ADP + 20 Phosphate  (cytosol)

9. 4-hydroxy-benzyl-alcohol dehydrogenase
   NAD + 4-Hydroxy-benzylalcohol => NADH + H+ + p-Hydroxybenzaldehyde  (cytosol)

10. 2-oxoglutarate synthase, EC 1.2.7.3
   Succinyl-CoA + CO2 + H+ + Reducedferredoxin <=> 2-Oxoglutarate + CoA + Oxidizedferredoxin  (cytosol)
   Genes: camp:CFT03427_0901 or camp:CFT03427_0902 or camp:CFT03427_0900 or camp:CFT03427_0899

11. rxn11735, EC 6.4.1.7
   ATP + 2-Oxoglutarate + H2CO3 => ADP + Phosphate + H+ + Oxalosuccinate  (cytosol)

12. (FeFe)-hydrogenase, EC 1.12.7.2, 1.12.99.-
   2 H+ + 2 Reducedferredoxin <=> H2 + 2 Oxidizedferredoxin  (cytosol)
   Genes: vai:BU251_04515 or thg:TCELL_1277 or rrf:F11_01620 or emi:Emin_1130

13. Hydrogen-sulfide:ferredoxin oxidoreductase, EC 1.8.7.1
   7 H+ + Selenite + 6 Reducedferredoxin <=> 3 H2O + Selenide + 6 Oxidizedferredoxin  (cytosol)
   Genes: ppn:Palpr_1617

14. Hydrogen selenide:NADP+ oxidoreductase, EC 1.8.1.2
   3 H2O + 3 NADPH + Selenide => 3 NADP + 10 H+ + Selenite  (cytosol)

15. ATP:adenylylsulfate 3'-phosphotransferase, EC 2.7.1.25
   ATP + Adenylylselenate <=> 3'-Phosphoadenylylselenate + ADP + H+  (cytosol)
   Genes: cad:Curi_c25190 or bbt:BBta_6984 or pmob:HG718_01310 or brk:CWS35_01960 or fpla:A4U99_03100 or bra:BRADO1063 or rpe:RPE_1761

16. Pled, EC 2.7.7.65
   2 GTP <=> 2 PPi + 2 H+ + cdiGMP  (cytosol)
   Genes: gtl:EP073_00665 or mpur:MARPU_11275 or nmu:Nmul_A2693 or caby:Cabys_1654 or arp:NIES39_C01090 or mbd:MEBOL_006620 or dwd:DSCW_56680 or hmr:Hipma_0333 or mpy:Mpsy_1340 or hbv:ABIV_1267 or mpz:Marpi_0688 or fsi:Flexsi_2012 or pgo:FSB84_16470 or dav:DESACE_07545 or paco:AACT_2886 or lsd:EMK97_18055 or mbu:Mbur_2108 or cdrk:B9W14_01885 or dti:Desti_0042 or mhaz:BHR79_03895 or nwr:E3U44_04855 or dti:Desti_0289 or nap:C3L23_05350

17. Phosphodiesterase (Misleading), EC 3.1.4.52
   cdiGMP + H2O <=> 5'-Phosphoguanylyl(3'->5')guanosine + H+  (cytosol)
   Genes: sks:FCN78_13890 or psm:PSM_A1198 or mad:HP15_p187g91 or amac:MASE_09290 or cja:CJA_3714 or zdf:AN401_00140 or ecp:ECP_2965 or setc:CFSAN001921_24510

18. [enzyme]-S-sulfanylcysteine:tRNA-uridine sulfurtransferase(ATP-hydrolysing), EC 2.8.1.4
   tRNA uridine + C15812 + ATP <=> tRNA containing s2U + C15811 + PPi + AMP  (cytosol)
   Genes: camp:CFT03427_1690 or camp:CFT03427_1443

19. Acylphosphatase, EC 3.6.1.7
   1,3-Bisphospho-D-glycerate + H2O => 3-Phosphoglycerate + Phosphate + H+  (cytosol)
   Genes: vao:FA707_03360

20. Aconitate Hydratase, Glyoxysome, EC 4.2.1.3
   Citrate <=> Isocitrate  (cytosol)
   Genes: camp:CFT03427_0977

21. glutathione-disulfide reductase, EC 1.8.1.7
   NADH + H+ + Oxidized glutathione <=> NAD + 2 GSH  (cytosol)
   Genes: llm:llmg_2331

22. Nicotinate Nucleotide Pyrophosphate Phosphoribosyltransferase Carboxylating
   H+ + 5 PRPP + 3 Quinolinate => 3 Nicotinate ribonucleotide + 6 PPi + 13 CO  (cytosol)
   Genes: cfp:CR44_04145 or nam:NAMH_0200

23. Malate Oxidase, EC 1.1.3.3
   O2 + L-Malate => H2O2 + Oxaloacetate  (cytosol)
   Genes: camp:CFT03427_0631

24. Histidinol dehydrogenase, EC 1.1.1.23
   H2O + 2 NAD + L-Histidinol <=> 2 NADH + 3 H+ + L-Histidine  (cytosol)
   Genes: tpi:TREPR_3204 or camp:CFT03427_0523

25. NADH:(quinone-acceptor) oxidoreductase, EC 1.6.5.2
   Vitamin K + NADH + H+ <=> Reduced Vitamin K + NAD  (cytosol)
   Genes: bcz:BCE33L3128

26. (S)-2-Acetolactate pyruvate-lyase (carboxylating), EC 2.2.1.6
   2-Hydroxyethyl-ThPP + Pyruvate <=> TPP + (2S)-2-hydroxy-2-methyl-3-oxobutanoate  (cytosol)
   Genes: camp:CFT03427_0810 or cff:CFF8240_0817

27. (S)-2-Aceto-2-hydroxybutanoate pyruvate-lyase (carboxylating), EC 2.2.1.6
   2-Oxobutyrate + 2-Hydroxyethyl-ThPP <=> 2-Aceto-2-hydroxybutanoate + TPP  (cytosol)
   Genes: camp:CFT03427_0810 or cff:CFF8240_0817

28. 2-Acetolactate pyruvate-lyase (carboxylating), EC 2.2.1.6
   Pyruvate + 2-Hydroxyethyl-ThPP <=> TPP + ALCTT  (cytosol)
   Genes: camp:CFT03427_0810 or cff:CFF8240_0817

29. CTP:tRNA cytidylyltransferase, EC 2.7.7.72
   tRNA with a 3' cytidine + CTP <=> tRNA with a 3' CC + PPi + H+  (cytosol)
   Genes: cfp:CR44_05060

30. ATP:tRNA adenylyltransferase, EC 2.7.7.72
   tRNA with a 3' CC + ATP <=> tRNA with a 3' CCA end + PPi + H+  (cytosol)
   Genes: cfp:CR44_05060

31. Monocarboxylic acid amide amidohydrolase, EC 3.5.1.4
   Monocarboxylic acid amide + H2O <=> NH3 + Carboxylic acid  (cytosol)
   Genes: mvq:MYVA_1393 or lagg:B0E33_10030

32. tRNA-guanine:queuine tRNA-ribosyltransferase, EC 2.4.2.29
   Base Q + tRNA guanine <=> tRNA queuine + Guanine  (cytosol)
   Genes: camp:CFT03427_0970 or psf:PSE_3210

33. Dinucleotide nucleotidohydrolase, EC 3.6.1.9
   Dinucleotide + H2O <=> 2 Mononucleotide + 2 H+  (cytosol)
   Genes: nah:F5544_28270

34. Methanol Hydrogen Peroxide Oxidoreductase, EC 1.11.1.21, 1.11.1.6, 1.11.1.7
   H2O2 + Methanol => Formaldehyde + 2 H2O  (cytosol)
   Genes: rsa:RSal33209_0845 or camp:CFT03427_1708 or cfp:CR44_05280

35. 3'(2'),5'-BISPHOSPHATE-NUCLEOTIDASE-RXN, EC 3.1.3.7
   H2O + Adenosine 3-5-bisphosphate => Phosphate + AMP  (cytosol)
   Genes: camp:CFT03427_0189 or dal:Dalk_2742

36. 4-(phosphonooxy)threonine:NAD oxidoreductase, EC 1.1.1.262
   NAD + 4-(Phosphonooxy)-threonine => NADH + CO2 + 3-Amino-2-oxopropyl phosphate  (cytosol)
   Genes: camp:CFT03427_0672 or rhj:HZY79_12550

37. UDP-N-acetyl-D-glucosamine:protein-O-beta-N-acetyl-D-glucosaminyl transferase, EC 2.4.1.255
   [Protein]-L-serine + UDP-N-acetylglucosamine <=> [Protein]-3-O-(N-acetyl-D-glucosaminyl)-L-serine + UDP  (cytosol)
   Genes: mfn:Ga0123462_2130

38. 1.3.1.10-RXN, EC 1.3.1.104, 1.3.1.39
   Acyl-[acyl-carrier protein] + NADP <=> trans-2,3-Dehydroacyl-[acyl-carrier protein] + NADPH + H+  (cytosol)
   Genes: cfp:CR44_07035

39. 3-Methyl-2-Oxobutanoate:Lipoamide Oxidoreductase(Decarboxylating And Acceptor-2-Methylpropanoylating), EC 1.2.4.4
   Lipoamide + H+ + 3-Methyl-2-oxobutanoate => S-(2-Methylpropionyl)-dihydrolipoamide + CO2  (cytosol)
   Genes: nba:CUN60_05185

40. 2-oxoisovalerate dehydrogenase, putative / 3-methyl-2-oxobutanoate dehydrogenase, putative / branched-chain alpha-keto acid dehydrogenase E1 alpha subunit, putative, EC 1.2.4.4
   2-Oxo-3-methylvalerate + H+ + Lipoamide <=> S-(2-Methylbutanoyl)-dihydrolipoamide + CO2  (cytosol)
   Genes: nba:CUN60_05185

41. dTDPglucose 4-epimerase, EC 5.1.3.2
   dTDPglucose <=> dTDP-galactose  (cytosol)
   Genes: chyo:CHH_0371

42. Atp:L-Selenomethione S-Adenosyltransferase, EC 2.5.1.6
   H2O + ATP + Selenomethionine <=> Se-Adenosylselenomethionine + Phosphate + PPi + H+  (cytosol)
   Genes: camp:CFT03427_0711

43. tRNA containing 5-carboxymethylaminomethyl-2-thiouridine:oxygenoxidoreductase, EC 1.5.3.-
   tRNA containing cnm5s2U + H2O + O2 <=> tRNA containing 5-aminomethyl-2-thiouridine + H2O2 + Glyoxalate  (cytosol)
   Genes: camp:CFT03427_1179

44. S-adenosyl-L-methionine:tRNA 5-methylaminomethyl-2-thiouridinemethyltransferase, EC 2.1.1.61
   tRNA containing 5-aminomethyl-2-thiouridine + S-Adenosyl-L-methionine <=> tRNA containing 5-methylaminomethyl-2-thiouridylate + S-Adenosyl-homocysteine + H+  (cytosol)
   Genes: camp:CFT03427_1179

45. Plastoquinol:oxidized-plastocyanin oxidoreductase, EC 1.10.9.1
   Plastoquinol-9 + 2 Oxidized plastocyanin <=> Plastoquinone A + 2 Reduced plastocyanin + 2 H+  (cytosol)
   Genes: sus:Acid_4388

46. Plastoquinol:oxidized-plastocyanin oxidoreductase, EC 1.10.9.1
   Plastoquinol-1 + 2 Oxidized plastocyanin <=> Plastoquinone-1 + 2 H+ + 2 Reduced plastocyanin  (cytosol)
   Genes: sus:Acid_4388

47. ATP:N-acetyl-D-glucosamine 1-phosphotransferase, EC 2.7.1.162
   ATP + N-Acetyl-beta-D-glucosamine <=> 2-acetamido-2-deoxy-1-O-phosphonato-alpha-D-glucopyranose + ADP + H+  (cytosol)
   Genes: mesp:C1M53_09995

48. Udp-Glucose:1,2-Diacyl-3-O-(Alpha-D-Glucopyranosyl)-Sn-Glycerol (1->2) Glucosyltransferase, EC 2.4.1.208
   1,2-Diacyl-3-O-(alpha-D-glucopyranosyl)-sn-glycerol + UDP-glucose <=> Glcalpha1->2Glcalpha1->3acyl2Gro + UDP  (cytosol)
   Genes: mpz:Marpi_0432

49. Udp Glucose Nad 6 Oxidoreductase
   H2O + NAD + UDP-glucose => NADH + 4 H+ + UDPglucuronate  (cytosol)
   Genes: camp:CFT03427_1351

50. phosphoribosylaminoimidazole carboxylase (ATP-dependent)
   H2O + ATP + CO2 + AIR => ADP + Phosphate + 2 H+ + 5'-Phosphoribosyl-4-carboxy-5-aminoimidazole  (cytosol)

51. Fatty Acid Biosynthesis (N-C18:0)
   16 NADPH + 15 H+ + Acetoacetyl-ACP + 7 Malonyl-acyl-carrierprotein- => 8 H2O + 16 NADP + 7 CO2 + 7 ACP + Octadecanoyl-ACP  (cytosol)

52. glycerol-3-phosphate acyltransferase (C18:0), EC 2.3.1.15
   Octadecanoyl-ACP + H+ + Glycerol-3-phosphate => 1-octadecanoyl-sn-glycerol 3-phosphate + ACP  (cytosol)

53. 1-octadecanoyl-sn-glycerol 3-phosphate O-acyltransferase (n-C18:0), EC 2.3.1.51
   1-octadecanoyl-sn-glycerol 3-phosphate + 2 H+ + Octadecanoyl-ACP => 1,2-dioctadecanoyl-sn-glycerol 3-phosphate + ACP  (cytosol)

54. CDP-diacylglycerol synthetase (n-C18:0), EC 2.7.7.41
   CTP + 1,2-dioctadecanoyl-sn-glycerol 3-phosphate => CDP-1,2-dioctadecanoylglycerol + PPi + H+  (cytosol)

55. Phosphatidylglycerol synthase (n-C18:0), EC 2.7.8.5
   Glycerol-3-phosphate + CDP-1,2-dioctadecanoylglycerol => Phosphatidylglycerophosphate dioctadecanoyl + CMP  (cytosol)

56. phosphatidylglycerol phosphate phosphatase (n-C18:0), EC 3.1.3.27
   H2O + Phosphatidylglycerophosphate dioctadecanoyl => Phosphate + H+ + Phosphatidylglycerol dioctadecanoyl  (cytosol)

57. Lipid composition
   0.005 Phosphatidylglycerophosphate ditetradecanoyl + 0.005 Phosphatidylglycerophosphate dihexadecanoyl + 0.005 Phosphatidylglycerol dioctadecanoyl + 0.005 Diglucosyl-1,2 dipalmitoylglycerol + 0.005 Diglucosyl-1,2 dimyristoylglycerol + 0.005 Monoglucosyl-1,2 dipalmitoylglycerol + 0.005 Monoglucosyl-1,2 dimyristoylglycerol => Lipid  (cytosol)

58. glycerol-3-phosphate acyltransferase (C14:0), EC 2.3.1.15
   Glycerol-3-phosphate + Myristoyl-ACP => 1-tetradecanoyl-sn-glycerol 3-phosphate + ACP  (cytosol)

59. 1-tetradecanoyl-sn-glycerol 3-phosphate O-acyltransferase (n-C14:0), EC 2.3.1.51
   1-tetradecanoyl-sn-glycerol 3-phosphate + H+ + Myristoyl-ACP => 1,2-ditetradecanoyl-sn-glycerol 3-phosphate + ACP  (cytosol)

60. CDP-diacylglycerol synthetase (n-C14:0), EC 2.7.7.41
   1,2-ditetradecanoyl-sn-glycerol 3-phosphate + CTP => CDP-1,2-ditetradecanoylglycerol + PPi + H+  (cytosol)

61. Phosphatidylglycerol synthase (n-C14:0), EC 2.7.8.5
   Glycerol-3-phosphate + CDP-1,2-ditetradecanoylglycerol => CMP + Phosphatidylglycerophosphate ditetradecanoyl  (cytosol)

62. Phosphatidate phosphatase (n-C14:0), EC 3.1.3.4
   H2O + 1,2-ditetradecanoyl-sn-glycerol 3-phosphate => Phosphate + H+ + 1,2-Diacyl-sn-glycerol ditetradecanoyl  (cytosol)

63. myristoyl-UDP-glucosyltransferase (monoglucosyl)
   1,2-Diacyl-sn-glycerol ditetradecanoyl + UDP-glucose => UDP + Monoglucosyl-1,2 dimyristoylglycerol  (cytosol)

64. myristoyl-UDP-glucosyltransferase (diglucosyl)
   UDP-glucose + Monoglucosyl-1,2 dimyristoylglycerol => UDP + Diglucosyl-1,2 dimyristoylglycerol  (cytosol)

65. RNA transcription
   0.5 CTP + 0.5 UTP + 2 ATP + 0.5 GTP + H2O => RNA transcription + 2 ADP + 2 Phosphate + PPi  (cytosol)

66. 4-amino-2-methyl-5-phosphomethylpyrimidine synthetase
   H2O + AIR => 2 Formate + 4 H+ + 4-Amino-5-phosphomethyl-2-methylpyrimidine  (cytosol)

67. DNA replication
   dATP + 0.5 dCTP + TTP + 0.5 dGTP + 4 ATP + H2O => DNA replication + 4 ADP + 4 Phosphate + PPi  (cytosol)

68. Sodium Pump, EC 3.6.3.9, 7.2.2.l
   2 K+ [extracellular] + 3 Na+ [extracellular] + H2O [extracellular] + ATP [cytosol] => 2 K+ [cytosol] + 3 Na+ [cytosol] + ADP [cytosol] + Phosphate [cytosol] + H+ [cytosol]

69. CYSTATHIONASE-RXN
   (2R)-2-azaniumyl-4-{[(2R)-2-azaniumyl-2-carboxylatoethyl]sulfanyl}butanoate + H2O => L-Cysteine + L-Homoserine  (cytosol)

70. Glycerol-3-Phosphate: Acyl-Coa Acyltransferase (16:0), EC 2.3.1.15
   H+ + Glycerol-3-phosphate + Palmitoyl-CoA => CoA + 1-hexadecanoyl-sn-glycerol 3-phosphate  (cytosol)

71. palmitoyl-1-acylglycerol-3-phosphate O-acyltransferase, EC 2.3.1.51
   1-hexadecanoyl-sn-glycerol 3-phosphate + Palmitoyl-CoA => CoA + 1,2-dihexadecanoyl-sn-glycerol 3-phosphate  (cytosol)

72. CDP-diacylglycerol synthetase (n-C16:0), EC 2.7.7.41
   1,2-dihexadecanoyl-sn-glycerol 3-phosphate + CTP => PPi + H+ + CDP-1,2-dihexadecanoylglycerol  (cytosol)

73. Phosphatidylglycerol synthase (n-C16:0), EC 2.7.8.5
   CDP-1,2-dihexadecanoylglycerol + Glycerol-3-phosphate => CMP + Phosphatidylglycerophosphate dihexadecanoyl  (cytosol)

74. Phosphatidate phosphatase (n-C16:0), EC 3.1.3.4
   H2O + 1,2-dihexadecanoyl-sn-glycerol 3-phosphate => 1,2-Diacyl-sn-glycerol dihexadecanoyl + Phosphate + H+  (cytosol)

75. palmitoyl-UDP-glucosyltransferase (monoglucosyl)
   UDP-glucose + 1,2-Diacyl-sn-glycerol dihexadecanoyl => UDP + Monoglucosyl-1,2 dipalmitoylglycerol  (cytosol)

76. palmitoyl-UDP-glucosyltransferase (diglucosyl)
   UDP-glucose + Monoglucosyl-1,2 dipalmitoylglycerol => UDP + Diglucosyl-1,2 dipalmitoylglycerol  (cytosol)

77. Cofactor Pool
   0.005 BIOT + 0.005 PAN + 0.005 Pyridoxol + 0.005 Folate + 0.005 Nicotinamide + 0.005 ABEE + 0.005 Riboflavin + 0.005 Thiamin + 0.005 Co2+ + 0.005 Mn2+ + 0.005 Mg + 0.005 Na+ + 0.005 Ca2+ + 0.005 Fe2+ + 0.005 K+ + 0.005 Cl- + 0.005 Acetyl-CoA + 0.0005 CoA + 0.0005 FAD + 0.005 NAD + 0.005 NADH + 0.005 NADP + 0.005 NADPH + 0.005 ATP + 0.005 ADP + 0.5 Phosphate + 0.005 PPi + 0.005 GTP + 0.005 GDP => Cofactor Pool  (cytosol)

78. ubiquinol:O2 oxidoreductase, EC 1.10.3.10, 1.10.3.11
   O2 + 2 QH2 => 2 H2O + 2 Q  (cytosol)

79. Acetyl-Coa Carboxylase (Biotin-Dependent), EC 6.4.1.2
   Carboxybiotin-carboxyl-carrier protein + Acetyl-CoA <=> Holo-[carboxylase] + Malonyl-CoA  (cytosol)
   Genes: camp:CFT03427_0258 or camp:CFT03427_1328

80. biotin carboxylase, EC 6.3.4.14
   ATP + H2CO3 + Holo-[carboxylase] <=> ADP + Phosphate + H+ + Carboxybiotin-carboxyl-carrier protein  (cytosol)
   Genes: camp:CFT03427_1521

81. Cytochrome C Oxidase, EC 1.7.2.1, 1.9.3.1
   O2 + 4 H+ + 4 Cytochrome c2+ <=> 2 H2O + 4 Cytochrome c3+  (cytosol)
   Genes: hyr:BSY239_3393 or hhy:Halhy_4875

82. Nitrite:(acceptor) oxidoreductase, EC 1.7.99.4
   H2O + Nitrite + 2 Cytochrome c3+ <=> Nitrate + 3 H+ + 2 Cytochrome c2+  (cytosol)
   Genes: camp:CFT03427_1139